One subsystem of SRR9206475.asm1 (Gibbons-Lab/2021_microbiome_course_data), a genome-scale metabolic model of an organism or community that the file does not name: 7 reactions and 3 genes.
The model file names no subsystems; reactions are grouped by the subsystem or pathway that their identifiers have in BiGG, VMH, KEGG or MetaCyc, so a group may be only a fragment of its pathway.

- 3 AMP + H2O <=> Adenosine + Phosphate in the cytosol. 3  nucleotidase  3  AMP (EC 3.1.3.6), encoded by k141_873_11.
- 3 UMP + H2O <=> Phosphate + Uridine in the cytosol. 3  nucleotidase  3  UMP (EC 3.1.3.6), encoded by k141_873_11.
- 3 CMP + H2O <=> Cytidine + Phosphate in the cytosol. 3  nucleotidase  3  cMP (EC 3.1.3.6), encoded by k141_873_11.
- Guanosine 3 phosphate + H2O <=> Guanosine + Phosphate in the cytosol. 3  nucleotidase  guanosine 3  phosphate (EC 3.1.3.6), encoded by k141_873_11.
- ATP + Deoxycytidine => ADP + DCMP + H+ in the cytosol. Deoxycytidine kinase (EC 2.7.1.145, 2.7.1.213, 2.7.1.74), encoded by k141_818_40.
- ATP + N2-Formyl-N1-(5-phospho-D-ribosyl)glycinamide + L-Glutamine + H2O => ADP + 2-(Formamido)-N1-(5-phospho-D-ribosyl)acetamidine + L-Glutamate + 2 H+ + Phosphate in the cytosol. Phosphoribosylformylglycinamidine synthase (EC 6.3.5.3), encoded by k141_543_17.
- 2 H2O + O2 + Urate => Allantoin + CO2 + Hydrogen peroxide in the cytosol. Uricase (EC 1.7.3.3), no gene assigned.

Genes: k141_873_11, k141_818_40, k141_543_17

Subsystem: Nucleotides and nucleic acids